SRR9222089.asm1 (Gibbons-Lab/2021_microbiome_course_data): PHAs Metabolism
Organism: an organism or community that the file does not name
74 reactions and 2 genes.
The model file names no subsystems; reactions are grouped by the subsystem or pathway that their identifiers have in BiGG, VMH, KEGG or MetaCyc, so a group may be only a fragment of its pathway.

1. 3 Hydroxyacyl ACPCoA Transacylase
   (R)-3-Hydroxyoctanoyl-[acyl-carrier protein] + CoA <=> Acyl carrier protein + (R)-Hydroxyoctanoyl-CoA  (cytosol)

2. 3 hydroxyacyl Coa dehydratase   3R  3 hydroxyoctanoyl CoA
   (R)-Hydroxyoctanoyl-CoA <=> H2O + Trans-Oct-2-enoyl-CoA  (cytosol)

3. R hydroxy acyl CoA thioesterase  C80
   (R)-Hydroxyoctanoyl-CoA + H2O => 3 hydroxyoctanoic acid + CoA + H+  (cytosol)

4. R 3 Hydroxyacid Acyl CoA Synthetase  C80
   3 hydroxyoctanoic acid + ATP + CoA => (R)-Hydroxyoctanoyl-CoA + AMP + Diphosphate  (cytosol)
   Genes: k141_503_32

5. 3R  3 Hydroxyacyl CoANADP oxidoreductase, EC 1.1.1.36
   3-Oxooctanoyl-CoA + H+ + NADPH <=> (R)-Hydroxyoctanoyl-CoA + NADP+  (cytosol)
   Genes: k141_280_36

6. R 3 Hydroxyacid Acyl CoA Synthetase  C101
   3 Hydroxy 4Z decenic acid + ATP + CoA => 3 Hydroxy 4Z decenoyl CoA + AMP + Diphosphate  (cytosol)
   Genes: k141_503_32

7. 3 hydroxyacyl Coa dehydratase   R  3 hydroxy  4Z  decenyl CoA
   3 Hydroxy 4Z decenoyl CoA <=> 2 trans 4 cis decadienoyl CoA + H2O  (cytosol)

8. 3R  3 Hydroxyacyl CoANADP oxidoreductase
   3 oxo 4Z decenoyl CoA + H+ + NADPH <=> 3 Hydroxy 4Z decenoyl CoA + NADP+  (cytosol)
   Genes: k141_280_36

9. R 3 Hydroxyacid Acyl CoA Synthetase  C40
   ATP + (R)-3-Hydroxybutanoate + CoA => (R)-3-Hydroxybutyryl-CoA + AMP + Diphosphate  (cytosol)
   Genes: k141_503_32

10. 3R  3 Hydroxyacyl CoANADP oxidoreductase, EC 1.1.1.36
   3-Oxodecanoyl-CoA + H+ + NADPH <=> (R)-Hydroxydecanoyl-CoA + NADP+  (cytosol)
   Genes: k141_280_36

11. R hydroxy acyl CoA thioesterase  C100
   (R)-Hydroxydecanoyl-CoA + H2O => 3 hydroxydecanoic acid + CoA + H+  (cytosol)

12. R 3 Hydroxyacid Acyl CoA Synthetase  C100
   3 hydroxydecanoic acid + ATP + CoA => (R)-Hydroxydecanoyl-CoA + AMP + Diphosphate  (cytosol)
   Genes: k141_503_32

13. R  Hydroxyacyl CoANADP oxidoreductase
   3-Oxododecanoyl-CoA + H+ + NADPH <=> (R)-3-Hydroxydodecanoyl-CoA + NADP+  (cytosol)
   Genes: k141_280_36

14. R hydroxy acyl CoA thioesterase  C120
   (R)-3-Hydroxydodecanoyl-CoA + H2O => 3 Hydroxydodecanoic acid + CoA + H+  (cytosol)

15. R 3 Hydroxyacid Acyl CoA Synthetase  C120
   3 Hydroxydodecanoic acid + ATP + CoA => (R)-3-Hydroxydodecanoyl-CoA + AMP + Diphosphate  (cytosol)
   Genes: k141_503_32

16. R  Hydroxyacyl CoANADP oxidoreductase
   3 oxo 5Z dodedecenyl CoA + H+ + NADPH <=> (R)-Hydroxydodecanoyl-5-en-CoA + NADP+  (cytosol)
   Genes: k141_280_36

17. R hydroxy acyl CoA thioesterase  C121
   (R)-Hydroxydodecanoyl-5-en-CoA + H2O => 3 Hydroxydodecanoic 5 en acid + CoA + H+  (cytosol)

18. R 3 Hydroxyacid Acyl CoA Synthetase  C121
   3 Hydroxydodecanoic 5 en acid + ATP + CoA => (R)-Hydroxydodecanoyl-5-en-CoA + AMP + Diphosphate  (cytosol)
   Genes: k141_503_32

19. R  Hydroxyacyl CoANADP oxidoreductase
   3 oxo 6Z dodedecenyl CoA + H+ + NADPH <=> 3 hydroxy 6Z dodedecenyl CoA + NADP+  (cytosol)
   Genes: k141_280_36

20. R hydroxy acyl CoA thioesterase  C121d6
   3 hydroxy 6Z dodedecenyl CoA + H2O => 3 Hydroxydodecanoic 6 en acid + CoA + H+  (cytosol)

21. R 3 Hydroxyacid Acyl CoA Synthetase  C121d6
   3 Hydroxydodecanoic 6 en acid + ATP + CoA => 3 hydroxy 6Z dodedecenyl CoA + AMP + Diphosphate  (cytosol)
   Genes: k141_503_32

22. 3R  3 Hydroxyacyl CoANADP oxidoreductase, EC 1.1.1.36
   3-Oxotetradecanoyl-CoA + H+ + NADPH <=> (R)-3-hydroxytetradecanoyl-coa + NADP+  (cytosol)
   Genes: k141_280_36

23. R hydroxy acyl CoA thioesterase  C140
   (R)-3-hydroxytetradecanoyl-coa + H2O => 3 Hydroxytetradecanoic acid + CoA + H+  (cytosol)

24. R 3 Hydroxyacid Acyl CoA Synthetase  C140
   3 Hydroxytetradecanoic acid + ATP + CoA => (R)-3-hydroxytetradecanoyl-coa + AMP + Diphosphate  (cytosol)
   Genes: k141_503_32

25. R  Hydroxyacyl CoANADP oxidoreductase
   3 oxo 5Z tetradecenyl CoA + H+ + NADPH <=> 3 hydroxy 5Z tetradecenyl CoA + NADP+  (cytosol)
   Genes: k141_280_36

26. R hydroxy acyl CoA thioesterase  C141
   3 hydroxy 5Z tetradecenyl CoA + H2O => 3 hydroxy 5Z tetradecenic acid + CoA + H+  (cytosol)

27. R 3 Hydroxyacid Acyl CoA Synthetase  C141
   3 hydroxy 5Z tetradecenic acid + ATP + CoA => 3 hydroxy 5Z tetradecenyl CoA + AMP + Diphosphate  (cytosol)
   Genes: k141_503_32

28. R  Hydroxyacyl CoANADP oxidoreductase
   3 oxo 7Z tetradecenyl CoA + H+ + NADPH <=> (R)-3-hydroxy-cis-myristol-7-eoyl-CoA + NADP+  (cytosol)
   Genes: k141_280_36

29. R hydroxy acyl CoA thioesterase  C141
   (R)-3-hydroxy-cis-myristol-7-eoyl-CoA + H2O => 3 hydroxy cis myristol 7 en + CoA + H+  (cytosol)

30. R 3 Hydroxyacid Acyl CoA Synthetase  C141
   3 hydroxy cis myristol 7 en + ATP + CoA => (R)-3-hydroxy-cis-myristol-7-eoyl-CoA + AMP + Diphosphate  (cytosol)
   Genes: k141_503_32

31. R  Hydroxyacyl CoANADP oxidoreductase
   3 oxo 5Z 8Z tetradec dienyl CoA + H+ + NADPH <=> 3 hydroxy 5Z 8Z tetradecedienyl CoA + NADP+  (cytosol)
   Genes: k141_280_36

32. R hydroxy acyl CoA thioesterase  C142
   3 hydroxy 5Z 8Z tetradecedienyl CoA + H2O => 3 hydroxy 5Z 8Z tetradecedienic acid + CoA + H+  (cytosol)

33. R 3 Hydroxyacid Acyl CoA Synthetase  C142
   3 hydroxy 5Z 8Z tetradecedienic acid + ATP + CoA => 3 hydroxy 5Z 8Z tetradecedienyl CoA + AMP + Diphosphate  (cytosol)
   Genes: k141_503_32

34. 3R  3 Hydroxyacyl CoANADP oxidoreductase, EC 1.1.1.36
   3-Oxohexanoyl-CoA + H+ + NADPH <=> (R)-Hydroxyhexanoyl-CoA + NADP+  (cytosol)
   Genes: k141_280_36

35. 3 hydroxyacyl Coa dehydratase   3R  3 hydroxyhexanoyl CoA
   (R)-Hydroxyhexanoyl-CoA <=> H2O + Trans-Hex-2-enoyl-CoA  (cytosol)

36. R hydroxy acyl CoA thioesterase  C60
   (R)-Hydroxyhexanoyl-CoA + H2O => 3 hydroxyhexanoic acid + CoA + H+  (cytosol)

37. R 3 Hydroxyacid Acyl CoA Synthetase  C60
   3 hydroxyhexanoic acid + ATP + CoA => (R)-Hydroxyhexanoyl-CoA + AMP + Diphosphate  (cytosol)
   Genes: k141_503_32

38. 3R  3 Hydroxyacyl CoANADP oxidoreductase
   3 oxoheptanoyl CoA + H+ + NADPH <=> 3 Hydroxyheptanoyl CoA + NADP+  (cytosol)
   Genes: k141_280_36

39. R hydroxy acyl CoA thioesterase  C70
   3 Hydroxyheptanoyl CoA + H2O => 3 hydroxyheptanoic acid + CoA + H+  (cytosol)

40. R 3 Hydroxyacid Acyl CoA Synthetase  C70
   3 hydroxyheptanoic acid + ATP + CoA => 3 Hydroxyheptanoyl CoA + AMP + Diphosphate  (cytosol)
   Genes: k141_503_32

41. 3R  3 Hydroxyacyl CoANADP oxidoreductase
   3 Oxononanoyl CoA + H+ + NADPH <=> 3 Hydroxynonanoyl CoA + NADP+  (cytosol)
   Genes: k141_280_36

42. R hydroxy acyl CoA thioesterase  C90
   3 Hydroxynonanoyl CoA + H2O => 3 hydroxynonanoic acid + CoA + H+  (cytosol)

43. R 3 Hydroxyacid Acyl CoA Synthetase  C90
   3 hydroxynonanoic acid + ATP + CoA => 3 Hydroxynonanoyl CoA + AMP + Diphosphate  (cytosol)
   Genes: k141_503_32

44. R  Hydroxyacyl CoANADP oxidoreductase
   3 Oxophenyldecanoyl CoA + H+ + NADPH <=> 3 Hydroxyphenyldecanoyl CoA + NADP+  (cytosol)
   Genes: k141_280_36

45. R hydroxy phenyl acyl CoA thioesterase  Phenyl C100
   3 Hydroxyphenyldecanoyl CoA + H2O => 3 Hydroxy 10 phenyldecanoic acid + CoA + H+  (cytosol)

46. R 3 Hydroxyacid Acyl CoA Synthetase  Phenyl C100
   3 Hydroxy 10 phenyldecanoic acid + ATP + CoA => 3 Hydroxyphenyldecanoyl CoA + AMP + Diphosphate  (cytosol)
   Genes: k141_503_32

47. R  Hydroxyacyl CoANADP oxidoreductase
   3 Oxophenylbutanoyl CoA + H+ + NADPH <=> 3 Hydroxyphenylbutanoyl CoA + NADP+  (cytosol)
   Genes: k141_280_36

48. R hydroxy phenyl acyl CoA thioesterase  Phenyl C40
   3 Hydroxyphenylbutanoyl CoA + H2O => 3 Hydroxyphenylbutanoic acid + CoA + H+  (cytosol)

49. R 3 Hydroxyacid Acyl CoA Synthetase  Phenyl C40
   3 Hydroxyphenylbutanoic acid + ATP + CoA => 3 Hydroxyphenylbutanoyl CoA + AMP + Diphosphate  (cytosol)
   Genes: k141_503_32

50. R  Hydroxyacyl CoANADP oxidoreductase
   3 Oxophenylpentanoyl CoA + H+ + NADPH <=> 3 Hydroxyphenylpentanoyl CoA + NADP+  (cytosol)
   Genes: k141_280_36

51. R hydroxy phenyl acyl CoA thioesterase  Phenyl C50
   3 Hydroxyphenylpentanoyl CoA + H2O => 3 Hydroxy 5 phenylpentanoic acic + CoA + H+  (cytosol)

52. R 3 Hydroxyacid Acyl CoA Synthetase  Phenyl C50
   3 Hydroxy 5 phenylpentanoic acic + ATP + CoA => 3 Hydroxyphenylpentanoyl CoA + AMP + Diphosphate  (cytosol)
   Genes: k141_503_32

53. R  Hydroxyacyl CoANADP oxidoreductase
   3 Oxophenylhexanoyl CoA + H+ + NADPH <=> 3 Hydroxyphenylhexanoyl CoA + NADP+  (cytosol)
   Genes: k141_280_36

54. R hydroxy phenyl acyl CoA thioesterase  Phenyl C60
   3 Hydroxyphenylhexanoyl CoA + H2O => 3 Hydroxy 6 phenylhexanoic acid + CoA + H+  (cytosol)

55. R 3 Hydroxyacid Acyl CoA Synthetase  Phenyl C60
   3 Hydroxy 6 phenylhexanoic acid + ATP + CoA => 3 Hydroxyphenylhexanoyl CoA + AMP + Diphosphate  (cytosol)
   Genes: k141_503_32

56. R  Hydroxyacyl CoANADP oxidoreductase
   3 Oxophenylheptanoyl CoA + H+ + NADPH <=> 3 Hydroxyphenylheptanoyl CoA + NADP+  (cytosol)
   Genes: k141_280_36

57. R hydroxy phenyl acyl CoA thioesterase  Phenyl C70
   3 Hydroxyphenylheptanoyl CoA + H2O => 3 Hydroxy 7 phenylheptanoic acid + CoA + H+  (cytosol)

58. R 3 Hydroxyacid Acyl CoA Synthetase  Phenyl C70
   3 Hydroxy 7 phenylheptanoic acid + ATP + CoA => 3 Hydroxyphenylheptanoyl CoA + AMP + Diphosphate  (cytosol)
   Genes: k141_503_32

59. R  Hydroxyacyl CoANADP oxidoreductase
   3 Oxophenyloctanoyl CoA + H+ + NADPH <=> 3 Hydroxyphenyloctanoyl CoA + NADP+  (cytosol)
   Genes: k141_280_36

60. R hydroxy phenyl acyl CoA thioesterase  Phenyl C80
   3 Hydroxyphenyloctanoyl CoA + H2O => 3 Hydroxy 8 phenyloctanoic acid + CoA + H+  (cytosol)

61. R 3 Hydroxyacid Acyl CoA Synthetase  Phenyl C80
   3 Hydroxy 8 phenyloctanoic acid + ATP + CoA => 3 Hydroxyphenyloctanoyl CoA + AMP + Diphosphate  (cytosol)
   Genes: k141_503_32

62. R  Hydroxyacyl CoANADP oxidoreductase
   3 Oxophenylnonanoyl CoA + H+ + NADPH <=> 3 Hydroxyphenylnonanoyl CoA + NADP+  (cytosol)
   Genes: k141_280_36

63. R hydroxy phenyl acyl CoA thioesterase  Phenyl C90
   3 Hydroxyphenylnonanoyl CoA + H2O => 3 Hydroxy 9 phenylnonanoic acid + CoA + H+  (cytosol)

64. R 3 Hydroxyacid Acyl CoA Synthetase  Phenyl C90
   3 Hydroxy 9 phenylnonanoic acid + ATP + CoA => 3 Hydroxyphenylnonanoyl CoA + AMP + Diphosphate  (cytosol)
   Genes: k141_503_32

65. R  Hydroxyacyl CoANADP oxidoreductase
   3 Oxo 6 acetylthiohexanoyl CoA + H+ + NADPH <=> 3 Hydroxy 6 acetylthiohexanoyl CoA + NADP+  (cytosol)
   Genes: k141_280_36

66. R hydroxy acetylthio acyl CoA thioesterase  Acetylthio C60
   3 Hydroxy 6 acetylthiohexanoyl CoA + H2O => 3 Hydroxy 6acetylthiohexanoic acid + CoA + H+  (cytosol)

67. R 3 Hydroxyacid Acyl CoA Synthetase  Acetylthio C60
   3 Hydroxy 6acetylthiohexanoic acid + ATP + CoA => 3 Hydroxy 6 acetylthiohexanoyl CoA + AMP + Diphosphate  (cytosol)
   Genes: k141_503_32

68. R 3 Hydroxyacid Acyl CoA Synthetase  C160
   3 Hydroxyhexadecanoic acid + ATP + CoA => 3 Hydroxyhexadecanoyl CoA + AMP + Diphosphate  (cytosol)
   Genes: k141_503_32

69. R hydroxy acyl CoA thioesterase  C160
   3 Hydroxyhexadecanoyl CoA + H2O => 3 Hydroxyhexadecanoic acid + CoA + H+  (cytosol)

70. R 3 Hydroxyacid Acyl CoA Synthetase  C50
   3 Hydroxypentanoic acid + ATP + CoA => 3 Hydroxpypentoyl CoA + AMP + Diphosphate  (cytosol)
   Genes: k141_503_32

71. 3 hydroxyacyl Coa dehydratase   3R  3 hydroxypentanoyl CoA
   3 Hydroxpypentoyl CoA <=> H2O + Pent-2-enoyl-CoA  (cytosol)

72. R hydroxy acyl CoA thioesterase  C50
   3 Hydroxpypentoyl CoA + H2O => 3 Hydroxypentanoic acid + CoA + H+  (cytosol)

73. R 3 Hydroxyacid Acyl CoA Synthetase  Acetylthio C40
   3 Hydroxy 4 acetylthiobutanoic acid + ATP + CoA => 3 Hydroxy 4 acetylthiobutanyl CoA + AMP + Diphosphate  (cytosol)
   Genes: k141_503_32

74. R hydroxy acetylthio acyl CoA thioesterase  Acetylthio C40
   3 Hydroxy 4 acetylthiobutanyl CoA + H2O => 3 Hydroxy 4 acetylthiobutanoic acid + CoA + H+  (cytosol)

Genes: k141_503_32, k141_280_36